Phosphatidylethanolamine Biosynthesis PE(22:0/22:6(4Z,7Z,10Z,13Z,16Z,19Z)) (SMP0087876, PW088895)

Organism: Rattus norvegicus
Category: Metabolite Pathway / Metabolic
Propagated by homology from PW016533

Summary:
Phosphatidylethanolamines (PE) are a class of phospholipids that incorporate a phosphoric acid headgroup into a diacylglycerol backbone. They are the second most abundant phospholipid in eukaryotic cell membranes, and contrary to phosphatidylcholine, it is concentrated with phosphatidylserine in the cell membrane's inner leaflet. In the visualization, all enzymes that are dark green in colour are membrane-localized. The first pathway synthesizes phosphatidylethanolamine from ethanolamine via the Kennedy pathway. First, the cytosol-localized enzyme choline/ethanolamine kinase catalyzes the conversion of choline into phosphocholine. Second, choline-phosphate cytidylyltransferase, localized to the endoplasmic reticulum membrane, catalyzes the conversion of phosphocholine to CDP-choline. Last, choline/ethanolaminephosphotransferase catalyzes phosphatidylcholine biosynthesis from CDP-choline. It requires either magnesium or manganese ions as cofactors. Phosphatidylethanolamine is also synthesized from phosphatidylserine at the mitochondrial inner membrane by phosphatidylserine decarboxylase. Phosphatidylserine, itself, is synthesized using a base-exchange reaction with phosphatidylcholine. This reaction is catalyzed by phosphatidylserine synthase which is located in the endoplasmic reticulum membrane.

Proteins:
Phosphatidylserine decarboxylase proenzyme, mitochondrial (Pisd, D3ZAW2); Phosphatidylserine synthase 1 (Ptdss1, Q5PQL5); Ethanolamine-phosphate cytidylyltransferase (Pcyt2, O88637); Choline kinase alpha (Chka, Q01134); Cholinephosphotransferase 1 (Chpt1, Q66H21)

Metabolites:
Adenosine diphosphate; Adenosine triphosphate; CDP-Ethanolamine; Carbon dioxide; Choline; Cytidine monophosphate; Cytidine triphosphate; DG(22:0/22:6(4Z,7Z,10Z,13Z,16Z,19Z)/0:0); Ethanolamine; Hydrogen Ion; L-Serine; O-Phosphoethanolamine; PC(22:0/22:6(4Z,7Z,10Z,13Z,16Z,19Z)); PE(22:0/22:6(4Z,7Z,10Z,13Z,16Z,19Z)); PS(22:0/22:6(4Z,7Z,10Z,13Z,16Z,19Z)); Pyrophosphate

Reactions:
1. PC(22:0/22:6(4Z,7Z,10Z,13Z,16Z,19Z)) + L-Serine => PS(22:0/22:6(4Z,7Z,10Z,13Z,16Z,19Z)) + Choline; enzyme: Phosphatidylserine synthase 1 (Ptdss1); EC 2.7.8.-
2. Transport: PS(22:0/22:6(4Z,7Z,10Z,13Z,16Z,19Z)) [Endoplasmic Reticulum Membrane] => PS(22:0/22:6(4Z,7Z,10Z,13Z,16Z,19Z)) [Mitochondrial Inner Membrane]
3. PS(22:0/22:6(4Z,7Z,10Z,13Z,16Z,19Z)) => PE(22:0/22:6(4Z,7Z,10Z,13Z,16Z,19Z)) + Carbon dioxide; enzyme: Phosphatidylserine decarboxylase proenzyme, mitochondrial (Pisd)
4. Transport: PE(22:0/22:6(4Z,7Z,10Z,13Z,16Z,19Z)) [Endoplasmic Reticulum Membrane] => PE(22:0/22:6(4Z,7Z,10Z,13Z,16Z,19Z)) [Mitochondrial Inner Membrane]
5. Ethanolamine + Adenosine triphosphate => Adenosine diphosphate + Hydrogen Ion + O-Phosphoethanolamine; enzyme: Choline/ethanolamine kinase (Chka); EC 2.7.1.82
6. Cytidine triphosphate + O-Phosphoethanolamine => CDP-Ethanolamine + Pyrophosphate; enzyme: Ethanolamine-phosphate cytidylyltransferase (Pcyt2); EC 2.7.7.14
7. DG(22:0/22:6(4Z,7Z,10Z,13Z,16Z,19Z)/0:0) + CDP-Ethanolamine => Cytidine monophosphate + PE(22:0/22:6(4Z,7Z,10Z,13Z,16Z,19Z)); enzyme: Cholinephosphotransferase 1 (Chpt1)

Linked pathways:
Phosphatidylcholine Biosynthesis via PC(22:0/22:6(4Z,7Z,10Z,13Z,16Z,19Z))

References:
PMID 15057822, PMID 15632090, PMID 22673903, PMID 15489334, PMID 6862014, PMID 2618245